# Microbial metabolism in diverse environments - Bibersteinia trehalosi USDA-ARS-USMARC-190
KEGG pathway btra01120
Organism: Bibersteinia trehalosi USDA-ARS-USMARC-190 (Prokaryotes > Bacteria > other Gammaproteobacteria > Bibersteinia)
The steps and any description are KEGG's general ones. This genome's genes are matched to them by orthology.
Class: Pathway map

Pentose phosphate pathway (Pentose phosphate cycle) (module M00004, complete in this genome)
Step 1: beta-D-Glucose 6-phosphate <=> D-Glucono-1,5-lactone 6-phosphate. beta-D-Glucose 6-phosphate + NADP+ <=> D-Glucono-1,5-lactone 6-phosphate + NADPH + H+ (R02736, EC 1.1.1.363, 1.1.1.49). Catalysed by glucose-6-phosphate 1-dehydrogenase: F544_6300. Alternatively: beta-D-Glucose 6-phosphate + NAD+ <=> D-Glucono-1,5-lactone 6-phosphate + NADH + H+ (R10907, EC 1.1.1.363). Catalysed by glucose-6-phosphate 1-dehydrogenase: F544_6300.
Step 2: D-Glucono-1,5-lactone 6-phosphate <=> 6-Phospho-D-gluconate. D-Glucono-1,5-lactone 6-phosphate + H2O <=> 6-Phospho-D-gluconate (R02035, EC 3.1.1.31). Catalysed by 6-phosphogluconolactonase: F544_6290.
Step 3: 6-Phospho-D-gluconate <=> D-Ribulose 5-phosphate. 6-Phospho-D-gluconate + NADP+ <=> D-Ribulose 5-phosphate + CO2 + NADPH + H+ (R01528, EC 1.1.1.44). Catalysed by 6-phosphogluconate dehydrogenase: F544_6270. Alternatively: 6-Phospho-D-gluconate + NAD+ <=> D-Ribulose 5-phosphate + CO2 + NADH + H+ (R10221, EC 1.1.1.343). Catalysed by 6-phosphogluconate dehydrogenase: F544_6270.
Step 4: D-Ribulose 5-phosphate <=> D-Xylulose 5-phosphate (R01529, EC 5.1.3.1). Catalysed by ribulose-phosphate 3-epimerase: F544_17370.
Step 5: From the product of step 3: D-Ribulose 5-phosphate <=> D-Ribose 5-phosphate. D-Ribose 5-phosphate <=> D-Ribulose 5-phosphate (R01056, EC 5.3.1.6). Catalysed by ribose 5-phosphate isomerase A: F544_4230.
Step 6: D-Ribose 5-phosphate + D-Xylulose 5-phosphate <=> Sedoheptulose 7-phosphate + D-Glyceraldehyde 3-phosphate. Sedoheptulose 7-phosphate + D-Glyceraldehyde 3-phosphate <=> D-Ribose 5-phosphate + D-Xylulose 5-phosphate (R01641, EC 2.2.1.1). Catalysed by transketolase: F544_15470.
Step 7: Sedoheptulose 7-phosphate + D-Glyceraldehyde 3-phosphate <=> D-Erythrose 4-phosphate + D-Fructose 6-phosphate (R08575, EC 2.2.1.2). Catalysed by transaldolase: F544_4160.
Step 8: D-Erythrose 4-phosphate + D-Xylulose 5-phosphate <=> D-Fructose 6-phosphate + D-Glyceraldehyde 3-phosphate. D-Fructose 6-phosphate + D-Glyceraldehyde 3-phosphate <=> D-Erythrose 4-phosphate + D-Xylulose 5-phosphate (R01067, EC 2.2.1.1). Catalysed by transketolase: F544_15470.
Step 9: D-Fructose 6-phosphate <=> alpha-D-Glucose 6-phosphate. alpha-D-Glucose 6-phosphate <=> D-Fructose 6-phosphate (R13199, EC 5.3.1.9). Catalysed by glucose-6-phosphate isomerase: F544_17720.
Step 10: alpha-D-Glucose 6-phosphate <=> beta-D-Glucose 6-phosphate (R02739, EC 5.1.3.15, 5.3.1.9). Catalysed by glucose-6-phosphate 1-epimerase: F544_16790; glucose-6-phosphate isomerase: F544_17720.

Ascorbate degradation, ascorbate => D-xylulose-5P (module M00550, complete in this genome)
Step 1: Ascorbate <=> L-Ascorbate 6-phosphate. Protein N(pi)-phospho-L-histidine + Ascorbate <=> Protein histidine + L-Ascorbate 6-phosphate (R07671, EC 2.7.1.194). Catalysed by ascorbate PTS system EIIA or EIIAB component: F544_1250; ascorbate PTS system EIIB component: F544_1240.
Step 2: L-Ascorbate 6-phosphate <=> 3-Dehydro-L-gulonate 6-phosphate. L-Ascorbate 6-phosphate + H2O <=> 3-Dehydro-L-gulonate 6-phosphate (R07677, EC 3.1.1.-). Catalysed by L-ascorbate 6-phosphate lactonase: F544_1230.
Step 3: 3-Dehydro-L-gulonate 6-phosphate <=> L-Xylulose 5-phosphate. 3-Dehydro-L-gulonate 6-phosphate + H+ <=> L-Xylulose 5-phosphate + CO2 (R07125, EC 4.1.1.85). Catalysed by 3-dehydro-L-gulonate-6-phosphate decarboxylase: F544_1260.
Step 4: L-Xylulose 5-phosphate <=> L-Ribulose 5-phosphate. L-Ribulose 5-phosphate <=> L-Xylulose 5-phosphate (R03244, EC 5.1.3.22). Catalysed by L-ribulose-5-phosphate 3-epimerase: F544_1210.
Step 5: L-Ribulose 5-phosphate <=> D-Xylulose 5-phosphate (R05850, EC 5.1.3.4). Catalysed by L-ribulose-5-phosphate 4-epimerase: F544_1200.

Phosphate acetyltransferase-acetate kinase pathway, acetyl-CoA => acetate (module M00579, complete in this genome)
Step 1: Acetyl-CoA <=> Acetyl phosphate. Acetyl-CoA + Orthophosphate <=> CoA + Acetyl phosphate (R00230, EC 2.3.1.8). Catalysed by phosphate acetyltransferase: F544_11550.
Step 2: Acetyl phosphate <=> Acetate. ATP + Acetate <=> ADP + Acetyl phosphate (R00315, EC 2.7.2.1). Catalysed by acetate kinase: F544_11560.

CAM (Crassulacean acid metabolism), dark (module M00168, complete in this genome)
Step 1: Phosphoenolpyruvate + CO2 <=> Oxaloacetate. Orthophosphate + Oxaloacetate <=> H2O + Phosphoenolpyruvate + CO2 (R00345, EC 4.1.1.31). Catalysed by phosphoenolpyruvate carboxylase: F544_13710.
Step 2: Oxaloacetate <=> (S)-Malate. (S)-Malate + NAD+ <=> Oxaloacetate + NADH + H+ (R00342, EC 1.1.1.37). Catalysed by malate dehydrogenase: F544_7050.

Reductive pentose phosphate cycle (Calvin cycle) (module M00165, partly present)
Step 1: CO2 + D-Ribulose 1,5-bisphosphate <=> 3-Phospho-D-glycerate. Reaction R00024. No gene is listed for this step.
Step 2: 3-Phospho-D-glycerate <=> 3-Phospho-D-glyceroyl phosphate. ATP + 3-Phospho-D-glycerate <=> ADP + 3-Phospho-D-glyceroyl phosphate (R01512, EC 2.7.2.3). Catalysed by phosphoglycerate kinase: F544_7970.
Step 3: 3-Phospho-D-glyceroyl phosphate <=> D-Glyceraldehyde 3-phosphate. D-Glyceraldehyde 3-phosphate + Orthophosphate + NAD+ <=> 3-Phospho-D-glyceroyl phosphate + NADH + H+ (R01061, EC 1.2.1.12). Catalysed by glyceraldehyde 3-phosphate dehydrogenase (phosphorylating): F544_13780.
Step 4: D-Glyceraldehyde 3-phosphate <=> Glycerone phosphate (R01015, EC 5.3.1.1). Catalysed by triosephosphate isomerase (TIM): F544_20340.
Step 5: D-Glyceraldehyde 3-phosphate + Glycerone phosphate <=> D-Fructose 1,6-bisphosphate. D-Fructose 1,6-bisphosphate <=> Glycerone phosphate + D-Glyceraldehyde 3-phosphate (R01068, EC 4.1.2.13). Catalysed by fructose-bisphosphate aldolase, class II: F544_7980.
Step 6: D-Fructose 1,6-bisphosphate <=> D-Fructose 6-phosphate. D-Fructose 1,6-bisphosphate + H2O <=> D-Fructose 6-phosphate + Orthophosphate (R00762, EC 3.1.3.11). Catalysed by fructose-1,6-bisphosphatase II: F544_12620; fructose-1,6-bisphosphatase I: F544_5460.
Step 7: D-Fructose 6-phosphate + D-Glyceraldehyde 3-phosphate <=> D-Erythrose 4-phosphate + D-Xylulose 5-phosphate. Reaction R01067 (F544_15470), as in step 8 of module M00004.
Step 8: D-Erythrose 4-phosphate + Glycerone phosphate <=> Sedoheptulose 1,7-bisphosphate. Sedoheptulose 1,7-bisphosphate <=> Glycerone phosphate + D-Erythrose 4-phosphate (R01829, EC 4.1.2.13). Catalysed by fructose-bisphosphate aldolase, class II: F544_7980.
Step 9: From the product of step 7: D-Erythrose 4-phosphate + D-Fructose 6-phosphate <=> Sedoheptulose 7-phosphate + D-Glyceraldehyde 3-phosphate. Reaction R08575 (F544_4160), as in step 7 of module M00004.
Step 10: From the product of step 8: Sedoheptulose 1,7-bisphosphate <=> Sedoheptulose 7-phosphate. Reaction R01845. No gene is listed for this step.
Step 11: Sedoheptulose 7-phosphate + D-Glyceraldehyde 3-phosphate <=> D-Ribose 5-phosphate + D-Xylulose 5-phosphate. Reaction R01641 (F544_15470), as in step 6 of module M00004.
Step 12: D-Ribose 5-phosphate <=> D-Ribulose 5-phosphate. Reaction R01056 (F544_4230), as in step 5 of module M00004.
Step 13: From the product of step 11: D-Xylulose 5-phosphate <=> D-Ribulose 5-phosphate. Reaction R01529 (F544_17370), as in step 4 of module M00004.
Step 14: D-Ribulose 5-phosphate <=> D-Ribulose 1,5-bisphosphate. Reaction R01523. No gene is listed for this step.

Reductive citrate cycle (Arnon-Buchanan cycle) (module M00173, partly present)
Step 1: Acetyl-CoA <=> Pyruvate. Reaction R01196 or R10866. No gene is listed for this step.
Step 2: Pyruvate <=> Phosphoenolpyruvate. Reaction R00199 or R00206. No gene is listed for this step.
Step 3: Phosphoenolpyruvate <=> Oxaloacetate. Reaction R00345 (F544_13710), as in step 1 of module M00168.
Step 4: Oxaloacetate <=> (S)-Malate. Reaction R00342 (F544_7050), as in step 2 of module M00168.
Step 5: (S)-Malate <=> Fumarate. (S)-Malate <=> Fumarate + H2O (R01082, EC 4.2.1.2). Catalysed by fumarate hydratase, class II: F544_22160.
Step 6: Fumarate <=> Succinate. Quinone + Succinate <=> Hydroquinone + Fumarate (R02164, EC 1.3.5.1). Catalysed by succinate dehydrogenase flavoprotein subunit: F544_3860; succinate dehydrogenase iron-sulfur subunit: F544_3850; succinate dehydrogenase subunit C: F544_3840; succinate dehydrogenase subunit D: F544_3830.
Step 7: Succinate <=> Succinyl-CoA. ATP + Succinate + CoA <=> ADP + Orthophosphate + Succinyl-CoA (R00405, EC 6.2.1.5). Catalysed by succinyl-CoA synthetase alpha subunit: F544_6410; succinyl-CoA synthetase beta subunit: F544_6400.
Step 8: Succinyl-CoA <=> 2-Oxoglutarate. Reaction R01197. No gene is listed for this step.
Step 9: 2-Oxoglutarate <=> Isocitrate. Isocitrate + NADP+ <=> 2-Oxoglutarate + CO2 + NADPH + H+ (R00267, EC 1.1.1.42). Catalysed by isocitrate dehydrogenase: F544_13190.
Step 10: Isocitrate <=> cis-Aconitate. Isocitrate <=> cis-Aconitate + H2O (R01900, EC 4.2.1.3). Catalysed by aconitate hydratase 2 / 2-methylisocitrate dehydratase: F544_13180.
Step 11: cis-Aconitate <=> Citrate. Citrate <=> cis-Aconitate + H2O (R01325, EC 4.2.1.3). Catalysed by aconitate hydratase 2 / 2-methylisocitrate dehydratase: F544_13180.
Step 12: Citrate <=> (3S)-Citryl-CoA. Reaction R01322. No gene is listed for this step.
Step 13: (3S)-Citryl-CoA <=> Oxaloacetate + Acetyl-CoA. Reaction R00354. No gene is listed for this step.

Formaldehyde assimilation, serine pathway (module M00346, partly present)
Step 1: Glycine <=> L-Serine. 5,10-Methylenetetrahydrofolate + Glycine + H2O <=> Tetrahydrofolate + L-Serine (R00945, EC 2.1.2.1). Catalysed by glycine hydroxymethyltransferase: F544_12790.
Step 2: L-Serine <=> Hydroxypyruvate. Reaction R00588. No gene is listed for this step.
Step 3: Hydroxypyruvate <=> D-Glycerate. D-Glycerate + NAD+ <=> Hydroxypyruvate + NADH + H+ (R01388, EC 1.1.1.29). Catalysed by glycerate dehydrogenase: F544_16710.
Step 4: D-Glycerate <=> 2-Phospho-D-glycerate. D-Glycerate + ATP <=> 2-Phospho-D-glycerate + ADP (R08572, EC 2.7.1.165). Catalysed by glycerate 2-kinase: F544_3400.
Step 5: 2-Phospho-D-glycerate <=> Phosphoenolpyruvate. 2-Phospho-D-glycerate <=> Phosphoenolpyruvate + H2O (R00658, EC 4.2.1.11). Catalysed by enolase 1/2/3: F544_15190.
Step 6: Phosphoenolpyruvate <=> Oxaloacetate. Reaction R00345 (F544_13710), as in step 1 of module M00168.
Step 7: Oxaloacetate <=> (S)-Malate. Reaction R00342 (F544_7050), as in step 2 of module M00168.
Step 8: (S)-Malate <=> L-Malyl-CoA. Reaction R01256. No gene is listed for this step.
Step 9: L-Malyl-CoA <=> Glyoxylate. Reaction R00473. No gene is listed for this step.
Step 10: Glyoxylate <=> Glycine. Reaction R00588. No gene is listed for this step.

Ectoine biosynthesis, aspartate => ectoine (module M00033, partly present)
Step 1: L-Aspartate <=> 4-Phospho-L-aspartate. ATP + L-Aspartate <=> ADP + 4-Phospho-L-aspartate (R00480, EC 2.7.2.4). Catalysed by aspartate kinase: F544_11360; bifunctional aspartokinase / homoserine dehydrogenase 1: F544_15550.
Step 2: 4-Phospho-L-aspartate <=> L-Aspartate 4-semialdehyde. L-Aspartate 4-semialdehyde + Orthophosphate + NADP+ <=> 4-Phospho-L-aspartate + NADPH + H+ (R02291, EC 1.2.1.11). Catalysed by aspartate-semialdehyde dehydrogenase: F544_19290.
Step 3: L-Aspartate 4-semialdehyde <=> L-2,4-Diaminobutanoate. L-Glutamate + L-Aspartate 4-semialdehyde <=> 2-Oxoglutarate + L-2,4-Diaminobutanoate (R06977, EC 2.6.1.76). Catalysed by diaminobutyrate-2-oxoglutarate transaminase: F544_1510.
Step 4: L-2,4-Diaminobutanoate <=> N(gamma)-Acetyldiaminobutyrate. Reaction R06978. No gene is listed for this step.
Step 5: N(gamma)-Acetyldiaminobutyrate <=> Ectoine. Reaction R06979. No gene is listed for this step.

Dissimilatory nitrate reduction, nitrate => ammonia (module M00530, partly present)
Step 1: Nitrate => Nitrite. Nitrite + Acceptor + H2O <=> Nitrate + Reduced acceptor (R00798, EC 1.7.99.-). Catalysed by nitrate reductase (cytochrome): F544_17320; nitrate reductase (cytochrome), electron transfer subunit: F544_17290. Alternatively: 2 Ferrocytochrome + Nitrate <=> 2 Ferricytochrome + Nitrite + H2O (R03071, EC 1.9.6.1). Catalysed by nitrate reductase (cytochrome): F544_17320.
Step 2: Nitrite <=> Ammonia. Ammonia + 2 H2O + 6 Ferricytochrome c <=> Nitrite + 6 Ferrocytochrome c + 6 H+ (R05712, EC 1.7.2.2). Catalysed by nitrite reductase (cytochrome c-552): F544_5020.

Further reactions
- Acetyl-CoA <=> Malonyl-CoA. ATP + Acetyl-CoA + HCO3- <=> ADP + Orthophosphate + Malonyl-CoA (R00742, EC 6.4.1.2). Catalysed by acetyl-CoA carboxylase, biotin carboxylase subunit: F544_4820; acetyl-CoA carboxylase carboxyl transferase subunit alpha: F544_21790; acetyl-CoA carboxylase carboxyl transferase subunit beta: F544_10410; acetyl-CoA carboxylase biotin carboxyl carrier protein: F544_3180, F544_4810.
- 3-Hydroxypropionyl-CoA <=> Propenoyl-CoA. 3-Hydroxypropionyl-CoA <=> Propenoyl-CoA + H2O (R03045, EC 4.2.1.17). Catalysed by 3-hydroxyacyl-CoA dehydrogenase / enoyl-CoA hydratase / 3-hydroxybutyryl-CoA epimerase: F544_9940.
- Crotonoyl-CoA <=> (S)-3-Hydroxybutanoyl-CoA. (S)-3-Hydroxybutanoyl-CoA <=> Crotonoyl-CoA + H2O (R03026, EC 4.2.1.17). Catalysed by 3-hydroxyacyl-CoA dehydrogenase / enoyl-CoA hydratase / 3-hydroxybutyryl-CoA epimerase: F544_9940.
- (S)-3-Hydroxybutanoyl-CoA <=> Acetoacetyl-CoA. (S)-3-Hydroxybutanoyl-CoA + NAD+ <=> Acetoacetyl-CoA + NADH + H+ (R01975, EC 1.1.1.35). Catalysed by 3-hydroxyacyl-CoA dehydrogenase / enoyl-CoA hydratase / 3-hydroxybutyryl-CoA epimerase: F544_9940.
- Acetoacetyl-CoA <=> Acetyl-CoA. 2 Acetyl-CoA <=> CoA + Acetoacetyl-CoA (R00238, EC 2.3.1.16, 2.3.1.9). Catalysed by acetyl-CoA C-acetyltransferase: F544_8950; acetyl-CoA acyltransferase: F544_9930.
- 2-Hydroxymuconate <=> gamma-Oxalocrotonate (R03966, EC 5.3.2.6). Catalysed by 4-oxalocrotonate tautomerase: F544_16160, F544_6820, F544_860.
- Acetaldehyde <=> Acetyl-CoA. Acetaldehyde + CoA + NAD+ <=> Acetyl-CoA + NADH + H+ (R00228, EC 1.2.1.10). Catalysed by acetaldehyde dehydrogenase / alcohol dehydrogenase: F544_6380.
- 2-Hydroxy-5-methyl-cis,cis-muconate <=> 2-Oxo-5-methyl-cis-muconate (R05389, EC 5.3.2.6). Catalysed by 4-oxalocrotonate tautomerase: F544_16160, F544_6820, F544_860.
- Oxaloacetate + Acetyl-CoA <=> Citrate. Citrate + CoA <=> Acetyl-CoA + H2O + Oxaloacetate (R00351, EC 2.3.3.1). Catalysed by citrate synthase: F544_13170.
- Isocitrate <=> Oxalosuccinate. Isocitrate + NADP+ <=> Oxalosuccinate + NADPH + H+ (R01899, EC 1.1.1.42). Catalysed by isocitrate dehydrogenase: F544_13190.
- Oxalosuccinate <=> 2-Oxoglutarate. Oxalosuccinate <=> 2-Oxoglutarate + CO2 (R00268, EC 1.1.1.42). Catalysed by isocitrate dehydrogenase: F544_13190.
- 2-Oxoglutarate <=> L-Glutamate. L-Glutamate + NADP+ + H2O <=> 2-Oxoglutarate + Ammonia + NADPH + H+ (R00248, EC 1.4.1.4). Catalysed by glutamate dehydrogenase (NADP+): F544_10700.
- L-Lysine <=> D-Lysine (R00460, EC 5.1.1.10). Catalysed by amino-acid racemase: F544_5670.
- 5-Carboxy-2-pentenoyl-CoA <=> (3S)-3-Hydroxyadipyl-CoA. 5-Carboxy-2-pentenoyl-CoA + H2O <=> (3S)-3-Hydroxyadipyl-CoA (R06942, EC 4.2.1.17). Catalysed by 3-hydroxyacyl-CoA dehydrogenase / enoyl-CoA hydratase / 3-hydroxybutyryl-CoA epimerase: F544_9940.
- (3S)-3-Hydroxyadipyl-CoA <=> 3-Oxoadipyl-CoA. (3S)-3-Hydroxyadipyl-CoA + NAD+ <=> 3-Oxoadipyl-CoA + NADH + H+ (R06941, EC 1.1.1.35). Catalysed by 3-hydroxyacyl-CoA dehydrogenase / enoyl-CoA hydratase / 3-hydroxybutyryl-CoA epimerase: F544_9940.
- 3-Oxoadipyl-CoA <=> Succinyl-CoA. Succinyl-CoA + Acetyl-CoA <=> CoA + 3-Oxoadipyl-CoA (R00829, EC 2.3.1.16). Catalysed by acetyl-CoA acyltransferase: F544_9930.
- 10-Formyltetrahydrofolate <=> 5,10-Methenyltetrahydrofolate. 5,10-Methenyltetrahydrofolate + H2O <=> 10-Formyltetrahydrofolate + H+ (R01655, EC 3.5.4.9). Catalysed by methylenetetrahydrofolate dehydrogenase (NADP+) / methenyltetrahydrofolate cyclohydrolase: F544_10580.
- 5,10-Methenyltetrahydrofolate <=> 5,10-Methylenetetrahydrofolate. 5,10-Methylenetetrahydrofolate + NADP+ <=> 5,10-Methenyltetrahydrofolate + NADPH (R01220, EC 1.5.1.5). Catalysed by methylenetetrahydrofolate dehydrogenase (NADP+) / methenyltetrahydrofolate cyclohydrolase: F544_10580.
- 5,10-Methylenetetrahydrofolate <=> 5-Methyltetrahydrofolate. 5-Methyltetrahydrofolate + NAD+ <=> 5,10-Methylenetetrahydrofolate + NADH + H+ (R07168, EC 1.5.1.54). Catalysed by methylenetetrahydrofolate reductase (NADH): F544_13280.
- (2R)-3-Sulfolactate <=> 3-Sulfopyruvate. (2R)-3-Sulfolactate + NAD+ <=> 3-Sulfopyruvate + NADH + H+ (R07136, EC 1.1.1.37). Catalysed by malate dehydrogenase: F544_7050.
- 3-Oxopropanoate <=> Acetyl-CoA. 3-Oxopropanoate + CoA + NAD+ <=> Acetyl-CoA + CO2 + NADH + H+ (R00705, EC 1.2.1.18, 1.2.1.27). Catalysed by malonate-semialdehyde dehydrogenase (acetylating) / methylmalonate-semialdehyde dehydrogenase: F544_22920.
- 3-Oxopropanoate <=> Acetyl-CoA. 3-Oxopropanoate + CoA + NADP+ <=> Acetyl-CoA + CO2 + NADPH + H+ (R00706, EC 1.2.1.18). Catalysed by malonate-semialdehyde dehydrogenase (acetylating) / methylmalonate-semialdehyde dehydrogenase: F544_22920.
- D-Fructose 6-phosphate <=> D-Fructose 1,6-bisphosphate. ATP + D-Fructose 6-phosphate <=> ADP + D-Fructose 1,6-bisphosphate (R00756, EC 2.7.1.11). Catalysed by 6-phosphofructokinase 1: F544_8400.
- Oxaloacetate <=> Phosphoenolpyruvate. ATP + Oxaloacetate <=> ADP + Phosphoenolpyruvate + CO2 (R00341, EC 4.1.1.49). Catalysed by phosphoenolpyruvate carboxykinase (ATP): F544_11780.
- (S)-Malate <=> Pyruvate + CO2. (S)-Malate + NADP+ <=> Pyruvate + CO2 + NADPH + H+ (R00216, EC 1.1.1.40). Catalysed by malate dehydrogenase (oxaloacetate-decarboxylating)(NADP+): F544_12400.
- Sulfite <=> Hydrogen sulfide. Hydrogen sulfide + 3 NADP+ + 3 H2O <=> Sulfite + 3 NADPH + 3 H+ (R00858, EC 1.8.1.2). Catalysed by sulfite reductase (NADPH) flavoprotein alpha-component: F544_13270.
- (Z)-But-2-ene-1,2,3-tricarboxylate <=> (2S,3R)-3-Hydroxybutane-1,2,3-tricarboxylate. (2S,3R)-3-Hydroxybutane-1,2,3-tricarboxylate <=> (Z)-But-2-ene-1,2,3-tricarboxylate + H2O (R04425, EC 4.2.1.99). Catalysed by aconitate hydratase 2 / 2-methylisocitrate dehydratase: F544_13180.
- Glycolate <=> Glyoxylate. Glycolate + NAD+ <=> Glyoxylate + NADH + H+ (R00717, EC 1.1.1.29). Catalysed by glycerate dehydrogenase: F544_16710.
- Pyruvate <=> Phosphoenolpyruvate. ATP + Pyruvate <=> ADP + Phosphoenolpyruvate (R00200, EC 2.7.1.40). Catalysed by pyruvate kinase: F544_15580.
- Pyruvate <=> Acetyl-CoA. Pyruvate + CoA + NAD+ <=> Acetyl-CoA + CO2 + NADH + H+ (R00209, EC 1.2.1.104). Catalysed by pyruvate dehydrogenase E1 component: F544_11750; dihydrolipoyl dehydrogenase: F544_11730; pyruvate dehydrogenase E2 component (dihydrolipoyllysine-residue acetyltransferase): F544_11740.
- Pyruvate <=> Acetyl-CoA. Acetyl-CoA + Formate <=> CoA + Pyruvate (R00212, EC 2.3.1.54). Catalysed by formate C-acetyltransferase: F544_6350.
- 2-Oxoglutarate <=> Succinyl-CoA. 2-Oxoglutarate + CoA + NAD+ <=> Succinyl-CoA + CO2 + NADH + H+ (R08549, EC 1.2.1.105). Catalysed by 2-oxoglutarate dehydrogenase E1 component: F544_13550; dihydrolipoyl dehydrogenase: F544_11730; 2-oxoglutarate dehydrogenase E2 component (dihydrolipoamide succinyltransferase): F544_13560.
- L-Glutamate <=> L-Glutamyl-tRNA(Glu). tRNA(Glu) + L-Glutamate + ATP <=> L-Glutamyl-tRNA(Glu) + Diphosphate + AMP (R05578, EC 6.1.1.17). Catalysed by glutamyl-tRNA synthetase: F544_17560.
- L-Glutamyl-tRNA(Glu) <=> (S)-4-Amino-5-oxopentanoate. L-Glutamyl-tRNA(Glu) + NADPH + H+ <=> (S)-4-Amino-5-oxopentanoate + tRNA(Glu) + NADP+ (R04109, EC 1.2.1.70). Catalysed by glutamyl-tRNA reductase: F544_14380.
- (S)-4-Amino-5-oxopentanoate <=> 5-Aminolevulinate. 5-Aminolevulinate <=> (S)-4-Amino-5-oxopentanoate (R02272, EC 5.4.3.8). Catalysed by glutamate-1-semialdehyde 2,1-aminomutase: F544_21870.
- 5-Aminolevulinate <=> Porphobilinogen. 2 5-Aminolevulinate <=> Porphobilinogen + 2 H2O (R00036, EC 4.2.1.24). Catalysed by porphobilinogen synthase: F544_20500.
- Porphobilinogen <=> Hydroxymethylbilane. 4 Porphobilinogen + H2O <=> Hydroxymethylbilane + 4 Ammonia (R00084, EC 2.5.1.61). Catalysed by hydroxymethylbilane synthase: F544_8680.
- Hydroxymethylbilane <=> Uroporphyrinogen III. Hydroxymethylbilane <=> Uroporphyrinogen III + H2O (R03165, EC 4.2.1.75). Catalysed by uroporphyrinogen-III synthase: F544_8690.
- Uroporphyrinogen III <=> Precorrin 2. 2 S-Adenosyl-L-methionine + Uroporphyrinogen III <=> 2 S-Adenosyl-L-homocysteine + Precorrin 2 (R03194, EC 2.1.1.107). Catalysed by uroporphyrin-III C-methyltransferase: F544_8700.
- 3-Phospho-D-glycerate <=> 3-Phosphonooxypyruvate. 3-Phospho-D-glycerate + NAD+ <=> 3-Phosphonooxypyruvate + NADH + H+ (R01513, EC 1.1.1.95). Catalysed by D-3-phosphoglycerate dehydrogenase / 2-oxoglutarate reductase: F544_4220.
- D-Ribose 5-phosphate <=> 5-Phospho-alpha-D-ribose 1-diphosphate. ATP + D-Ribose 5-phosphate <=> AMP + 5-Phospho-alpha-D-ribose 1-diphosphate (R01049, EC 2.7.6.1). Catalysed by ribose-phosphate pyrophosphokinase: F544_10330.
- Glutaconyl-1-CoA <=> Crotonoyl-CoA. Glutaconyl-1-CoA <=> Crotonoyl-CoA + CO2 (R03028, EC 1.3.8.6, 7.2.4.5). Catalysed by carboxybiotin decarboxylase: F544_16220.
- L-Serine <=> O-Acetyl-L-serine. L-Serine + Acetyl-CoA <=> O-Acetyl-L-serine + CoA (R00586, EC 2.3.1.30). Catalysed by serine O-acetyltransferase: F544_5420.
- Hydrogen sulfide + O-Acetyl-L-serine <=> Acetate + L-Cysteine. O-Acetyl-L-serine + Hydrogen sulfide <=> L-Cysteine + Acetate (R00897, EC 2.5.1.47). Catalysed by cysteine synthase: F544_4530.
- L-Serine <=> 5,10-Methylenetetrahydromethanopterin. L-Serine + 5,6,7,8-Tetrahydromethanopterin <=> 5,10-Methylenetetrahydromethanopterin + Glycine + H2O (R09099, EC 2.1.2.1). Catalysed by glycine hydroxymethyltransferase: F544_12790.
- 2-Phospho-D-glycerate <=> 3-Phospho-D-glycerate (R01518, EC 5.4.2.11). Catalysed by 2,3-bisphosphoglycerate-dependent phosphoglycerate mutase: F544_9490.
- alpha-D-Glucose 6-phosphate <=> beta-D-Fructose 6-phosphate (R02740, EC 5.3.1.9). Catalysed by glucose-6-phosphate isomerase: F544_17720.
- 4-Hydroxybenzoate <=> Phenol. 4-Hydroxybenzoate <=> Phenol + CO2 (R01238, EC 4.1.1.61). Catalysed by flavin prenyltransferase: F544_13800.
- Formate <=> CO2. Formate + NAD+ <=> H+ + CO2 + NADH (R00519, EC 1.17.1.9). Catalysed by formate dehydrogenase major subunit: F544_10890, F544_10900; formate dehydrogenase iron-sulfur subunit: F544_10880; formate dehydrogenase subunit gamma: F544_10870.
- S-Formylglutathione <=> Formate. S-Formylglutathione + H2O <=> Formate + Glutathione (R00527, EC 3.1.2.12). Catalysed by S-formylglutathione hydrolase: F544_2000.
- D-Gluconic acid <=> 6-Phospho-D-gluconate. ATP + D-Gluconic acid <=> ADP + 6-Phospho-D-gluconate (R01737, EC 2.7.1.12). Catalysed by gluconokinase: F544_1330.
- L-Aspartate 4-semialdehyde <=> (2S,4S)-4-Hydroxy-2,3,4,5-tetrahydrodipicolinate. L-Aspartate 4-semialdehyde + Pyruvate <=> (2S,4S)-4-Hydroxy-2,3,4,5-tetrahydrodipicolinate + H2O (R10147, EC 4.3.3.7). Catalysed by 4-hydroxy-tetrahydrodipicolinate synthase: F544_10570.
- L-2,4-Diaminobutanoate <=> 1,3-Diaminopropane. L-2,4-Diaminobutanoate <=> 1,3-Diaminopropane + CO2 (R07650, EC 4.1.1.86). Catalysed by L-2,4-diaminobutyrate decarboxylase: F544_1530.
- 3-Hydroxypimeloyl-CoA <=> 3-Oxopimeloyl-CoA. 3-Hydroxypimeloyl-CoA + NAD+ <=> 3-Oxopimeloyl-CoA + NADH + H+ (R05305, EC 1.1.1.35). Catalysed by 3-hydroxyacyl-CoA dehydrogenase / enoyl-CoA hydratase / 3-hydroxybutyryl-CoA epimerase: F544_9940.
- 3-Oxopimeloyl-CoA <=> Glutaryl-CoA. 3-Oxopimeloyl-CoA + CoA <=> Glutaryl-CoA + Acetyl-CoA (R05586, EC 2.3.1.16). Catalysed by acetyl-CoA acyltransferase: F544_9930.
- Ammonia <=> L-Glutamine. ATP + L-Glutamate + Ammonia <=> ADP + Orthophosphate + L-Glutamine (R00253, EC 6.3.1.2). Catalysed by glutamine synthetase: F544_20560.
- Dimethyl sulfide <=> Dimethyl sulfoxide. Dimethyl sulfide + Menaquinone + H2O <=> Dimethyl sulfoxide + Menaquinol (R09501, EC 1.8.5.3). Catalysed by anaerobic dimethyl sulfoxide reductase subunit A: F544_11160; anaerobic dimethyl sulfoxide reductase subunit B: F544_11150; anaerobic dimethyl sulfoxide reductase subunit C: F544_11140.
- 3'-Phosphoadenylyl sulfate <=> Adenylyl sulfate. 3'-Phosphoadenylyl sulfate + H2O <=> Adenylyl sulfate + Orthophosphate (R00508, EC 3.1.3.7). Catalysed by 3'(2'), 5'-bisphosphate nucleotidase: F544_6310.
- O-Succinyl-L-homoserine + Hydrogen sulfide <=> L-Homocysteine + Succinate (R01288, EC 2.5.1.48). Catalysed by cystathionine gamma-synthase: F544_12970.
- Hydrogen sulfide <=> Polysulfide. n Hydrogen sulfide + n Quinone <=> Polysulfide + n Hydroquinone (R10152, EC 1.8.5.4). Catalysed by sulfide:quinone oxidoreductase: F544_18290.
- Thiosulfate <=> Sulfite. Thiosulfate + Cyanide ion <=> Sulfite + Thiocyanate (R01931, EC 2.8.1.1). Catalysed by thiosulfate sulfurtransferase: F544_7450.
- D-Glucose 1-phosphate <=> UDP-glucose. UTP + D-Glucose 1-phosphate <=> Diphosphate + UDP-glucose (R00289, EC 2.7.7.9). Catalysed by UTP--glucose-1-phosphate uridylyltransferase: F544_11680.
- O-Phospho-L-serine <=> L-Serine. O-Phospho-L-serine + H2O <=> L-Serine + Orthophosphate (R00582, EC 3.1.3.3). Catalysed by phosphoserine phosphatase: F544_18400.
- (R)-Lactate <=> Pyruvate. (R)-Lactate + NAD+ <=> Pyruvate + NADH + H+ (R00704, EC 1.1.1.28). Catalysed by D-lactate dehydrogenase (quinone): F544_11540.
- Ethanol <=> Acetaldehyde. Ethanol + NADP+ <=> Acetaldehyde + NADPH + H+ (R00746, EC 1.1.1.2). Catalysed by alcohol dehydrogenase (NADP+): F544_1990.
- Ethanol <=> Acetaldehyde. Ethanol + NAD+ <=> Acetaldehyde + NADH + H+ (R00754, EC 1.1.1.1). Catalysed by acetaldehyde dehydrogenase / alcohol dehydrogenase: F544_6380.
- D-Fructose 1-phosphate <=> Glycerone phosphate. D-Fructose 1-phosphate <=> Glycerone phosphate + D-Glyceraldehyde (R02568, EC 4.1.2.13). Catalysed by fructose-bisphosphate aldolase, class II: F544_7980.
- Butanal <=> Butanoyl-CoA. Butanal + CoA + NAD+ <=> Butanoyl-CoA + NADH + H+ (R01172, EC 1.2.1.10). Catalysed by acetaldehyde dehydrogenase / alcohol dehydrogenase: F544_6380.
- myo-Inositol <=> 2,4,6/3,5-Pentahydroxycyclohexanone. myo-Inositol + NAD+ <=> 2,4,6/3,5-Pentahydroxycyclohexanone + NADH + H+ (R01183, EC 1.1.1.18). Catalysed by myo-inositol 2-dehydrogenase / D-chiro-inositol 1-dehydrogenase: F544_22970.
- 2,4,6/3,5-Pentahydroxycyclohexanone <=> 3D-3,5/4-Trihydroxycyclohexane-1,2-dione. 2,4,6/3,5-Pentahydroxycyclohexanone <=> 3D-3,5/4-Trihydroxycyclohexane-1,2-dione + H2O (R02782, EC 4.2.1.44). Catalysed by inosose dehydratase: F544_22980.
- 3D-3,5/4-Trihydroxycyclohexane-1,2-dione <=> 5-Deoxy-D-glucuronate. 3D-3,5/4-Trihydroxycyclohexane-1,2-dione + H2O <=> 5-Deoxy-D-glucuronate (R08603, EC 3.7.1.22). Catalysed by 3D-(3,5/4)-trihydroxycyclohexane-1,2-dione acylhydrolase (decyclizing): F544_22990.
- 5-Deoxy-D-glucuronate <=> 2-Deoxy-5-keto-D-gluconic acid (R08503, EC 5.3.1.30). Catalysed by 5-deoxy-glucuronate isomerase: F544_22910.
- 2-Deoxy-5-keto-D-gluconic acid <=> 2-Deoxy-5-keto-D-gluconic acid 6-phosphate. 2-Deoxy-5-keto-D-gluconic acid + ATP <=> 2-Deoxy-5-keto-D-gluconic acid 6-phosphate + ADP (R05661, EC 2.7.1.92). Catalysed by 5-dehydro-2-deoxygluconokinase: F544_23000.
- Benzoyl phosphate <=> Benzoate. Benzoyl phosphate + H2O <=> Benzoate + Orthophosphate (R01421, EC 3.6.1.7). Catalysed by acylphosphatase: F544_6890.
- Pyridoxamine <=> Pyridoxal. Pyridoxamine + H2O + Oxygen <=> Pyridoxal + Ammonia + Hydrogen peroxide (R01710, EC 1.4.3.5). Catalysed by pyridoxamine 5'-phosphate oxidase: F544_22170.
- Pyridoxine <=> Pyridoxal. Pyridoxine + Oxygen <=> Pyridoxal + Hydrogen peroxide (R01711, EC 1.4.3.5). Catalysed by pyridoxamine 5'-phosphate oxidase: F544_22170.
- L-Homoserine <=> O-Phospho-L-homoserine. ATP + L-Homoserine <=> ADP + O-Phospho-L-homoserine (R01771, EC 2.7.1.39). Catalysed by homoserine kinase: F544_15560.
- O-Phospho-L-homoserine <=> L-Threonine. O-Phospho-L-homoserine + H2O <=> L-Threonine + Orthophosphate (R01466, EC 4.2.3.1). Catalysed by threonine synthase: F544_18430.
- L-Homoserine <=> L-Aspartate 4-semialdehyde. L-Homoserine + NAD+ <=> L-Aspartate 4-semialdehyde + NADH + H+ (R01773, EC 1.1.1.3). Catalysed by bifunctional aspartokinase / homoserine dehydrogenase 1: F544_15550.
- L-Homoserine <=> L-Aspartate 4-semialdehyde. L-Homoserine + NADP+ <=> L-Aspartate 4-semialdehyde + NADPH + H+ (R01775, EC 1.1.1.3). Catalysed by bifunctional aspartokinase / homoserine dehydrogenase 1: F544_15550.
- L-Homoserine <=> O-Succinyl-L-homoserine. Succinyl-CoA + L-Homoserine <=> CoA + O-Succinyl-L-homoserine (R01777, EC 2.3.1.46). Catalysed by homoserine O-acetyltransferase/O-succinyltransferase: F544_9600.
- 2-Dehydro-3-deoxy-L-rhamnonate <=> (S)-Lactaldehyde. 2-Dehydro-3-deoxy-L-rhamnonate <=> (S)-Lactaldehyde + Pyruvate (R02261, EC 4.1.2.53). Catalysed by 2-dehydro-3-deoxy-L-rhamnonate aldolase: F544_720.
- Trimethylamine N-oxide <=> Trimethylamine. Trimethylamine + 2 Ferricytochrome c + H2O <=> Trimethylamine N-oxide + 2 Ferrocytochrome c + 2 H+ (R02560, EC 1.7.2.3). Catalysed by trimethylamine-N-oxide reductase (cytochrome c): F544_12000, F544_13340.
- 4-Hydroxyphenylacetate <=> 3,4-Dihydroxyphenylacetate. 4-Hydroxyphenylacetate + Oxygen + NADH + H+ <=> 3,4-Dihydroxyphenylacetate + NAD+ + H2O (R02698, EC 1.14.14.9). Catalysed by flavin reductase (NADH): F544_18490.
- N-Succinyl-LL-2,6-diaminoheptanedioate <=> LL-2,6-Diaminoheptanedioate. N-Succinyl-LL-2,6-diaminoheptanedioate + H2O <=> Succinate + LL-2,6-Diaminoheptanedioate (R02734, EC 3.5.1.18). Catalysed by succinyl-diaminopimelate desuccinylase: F544_20260.
- LL-2,6-Diaminoheptanedioate <=> meso-2,6-Diaminoheptanedioate (R02735, EC 5.1.1.7). Catalysed by diaminopimelate epimerase: F544_1160.
- meso-2,6-Diaminoheptanedioate <=> L-Lysine. meso-2,6-Diaminoheptanedioate <=> L-Lysine + CO2 (R00451, EC 4.1.1.20). Catalysed by diaminopimelate decarboxylase: F544_22660.
- D-Fructose <=> D-Fructose 1-phosphate. Protein N(pi)-phospho-L-histidine + D-Fructose <=> Protein histidine + D-Fructose 1-phosphate (R03232, EC 2.7.1.202). Catalysed by fructose PTS system EIIBC or EIIC component: F544_5680.
- 7-Methyl-3-oxo-6-octenoyl-CoA <=> 5-Methylhex-4-enoyl-CoA + Acetyl-CoA. 7-Methyl-3-oxo-6-octenoyl-CoA + CoA <=> 5-Methylhex-4-enoyl-CoA + Acetyl-CoA (R08091, EC 2.3.1.16). Catalysed by acetyl-CoA acyltransferase: F544_9930.
- (2E)-5-Methylhexa-2,4-dienoyl-CoA <=> 3-Hydroxy-5-methylhex-4-enoyl-CoA. (2E)-5-Methylhexa-2,4-dienoyl-CoA + H2O <=> 3-Hydroxy-5-methylhex-4-enoyl-CoA (R08093, EC 4.2.1.17). Catalysed by 3-hydroxyacyl-CoA dehydrogenase / enoyl-CoA hydratase / 3-hydroxybutyryl-CoA epimerase: F544_9940.
- 3-Hydroxy-5-methylhex-4-enoyl-CoA <=> 5-Methyl-3-oxo-4-hexenoyl-CoA. 3-Hydroxy-5-methylhex-4-enoyl-CoA + NAD+ <=> 5-Methyl-3-oxo-4-hexenoyl-CoA + NADH + H+ (R08094, EC 1.1.1.35). Catalysed by 3-hydroxyacyl-CoA dehydrogenase / enoyl-CoA hydratase / 3-hydroxybutyryl-CoA epimerase: F544_9940.
- 5-Methyl-3-oxo-4-hexenoyl-CoA <=> 3-Methylcrotonyl-CoA. 5-Methyl-3-oxo-4-hexenoyl-CoA + CoA <=> 3-Methylcrotonyl-CoA + Acetyl-CoA (R08095, EC 2.3.1.16). Catalysed by acetyl-CoA acyltransferase: F544_9930.
- O-Phospho-L-serine <=> 3-Phosphonooxypyruvate. O-Phospho-L-serine + 2-Oxoglutarate <=> 3-Phosphonooxypyruvate + L-Glutamate (R04173, EC 2.6.1.52). Catalysed by phosphoserine aminotransferase: F544_11410.
- 2,3,4,5-Tetrahydrodipicolinate <=> (2S,4S)-4-Hydroxy-2,3,4,5-tetrahydrodipicolinate. 2,3,4,5-Tetrahydrodipicolinate + NAD+ + H2O <=> (2S,4S)-4-Hydroxy-2,3,4,5-tetrahydrodipicolinate + NADH + H+ (R04198, EC 1.17.1.8). Catalysed by 4-hydroxy-tetrahydrodipicolinate reductase: F544_12980.
- 2,3,4,5-Tetrahydrodipicolinate <=> (2S,4S)-4-Hydroxy-2,3,4,5-tetrahydrodipicolinate. 2,3,4,5-Tetrahydrodipicolinate + NADP+ + H2O <=> (2S,4S)-4-Hydroxy-2,3,4,5-tetrahydrodipicolinate + NADPH + H+ (R04199, EC 1.17.1.8). Catalysed by 4-hydroxy-tetrahydrodipicolinate reductase: F544_12980.
- 2,3,4,5-Tetrahydrodipicolinate <=> N-Succinyl-2-L-amino-6-oxoheptanedioate. Succinyl-CoA + 2,3,4,5-Tetrahydrodipicolinate + H2O <=> CoA + N-Succinyl-2-L-amino-6-oxoheptanedioate (R04365, EC 2.3.1.117). Catalysed by 2,3,4,5-tetrahydropyridine-2,6-dicarboxylate N-succinyltransferase: F544_4730.
- N-Succinyl-LL-2,6-diaminoheptanedioate <=> N-Succinyl-2-L-amino-6-oxoheptanedioate. N-Succinyl-LL-2,6-diaminoheptanedioate + 2-Oxoglutarate <=> N-Succinyl-2-L-amino-6-oxoheptanedioate + L-Glutamate (R04475, EC 2.6.1.17). Catalysed by acetylornithine/N-succinyldiaminopimelate aminotransferase: F544_7260.
- trans-3-Chloro-2-propene-1-ol <=> trans-3-Chloroallyl aldehyde. trans-3-Chloro-2-propene-1-ol + NAD+ <=> trans-3-Chloroallyl aldehyde + NADH + H+ (R05233, EC 1.1.1.1). Catalysed by acetaldehyde dehydrogenase / alcohol dehydrogenase: F544_6380.
- cis-3-Chloro-2-propene-1-ol <=> cis-3-Chloroallyl aldehyde. cis-3-Chloro-2-propene-1-ol + NAD+ <=> cis-3-Chloroallyl aldehyde + NADH + H+ (R05234, EC 1.1.1.1). Catalysed by acetaldehyde dehydrogenase / alcohol dehydrogenase: F544_6380.
- Benzoylacetyl-CoA <=> Benzoyl-CoA. Benzoylacetyl-CoA + CoA <=> Benzoyl-CoA + Acetyl-CoA (R05506, EC 2.3.1.16). Catalysed by acetyl-CoA acyltransferase: F544_9930.
- 1-Hydroxymethylnaphthalene <=> 1-Naphthaldehyde. 1-Hydroxymethylnaphthalene + NAD+ <=> 1-Naphthaldehyde + NADH + H+ (R06917, EC 1.1.1.1). Catalysed by acetaldehyde dehydrogenase / alcohol dehydrogenase: F544_6380.
- (2-Naphthyl)methanol <=> 2-Naphthaldehyde. (2-Naphthyl)methanol + NAD+ <=> 2-Naphthaldehyde + NADH + H+ (R06927, EC 1.1.1.1). Catalysed by acetaldehyde dehydrogenase / alcohol dehydrogenase: F544_6380.
- 3-Hydroxy-5-oxohexanoate <=> 3-Hydroxy-5-oxohexanoyl-CoA. 3-Hydroxy-5-oxohexanoate + Acetyl-CoA <=> 3-Hydroxy-5-oxohexanoyl-CoA + Acetate (R07832, EC 2.8.3.8). Catalysed by acetate CoA/acetoacetate CoA-transferase alpha subunit: F544_8920; acetate CoA/acetoacetate CoA-transferase beta subunit: F544_8930.
- 1D-chiro-Inositol <=> 1-Keto-D-chiro-inositol. 1D-chiro-Inositol + NAD+ <=> 1-Keto-D-chiro-inositol + NADH + H+ (R09951, EC 1.1.1.369). Catalysed by myo-inositol 2-dehydrogenase / D-chiro-inositol 1-dehydrogenase: F544_22970.
- 3,24-Dioxocholest-4-en-26-oyl-CoA <=> 3-Oxochol-4-en-24-oyl-CoA. 3,24-Dioxocholest-4-en-26-oyl-CoA + CoA <=> 3-Oxochol-4-en-24-oyl-CoA + Propanoyl-CoA (R13467, EC 2.3.1.16). Catalysed by acetyl-CoA acyltransferase: F544_9930.
- 3,22-Dioxochol-4-en-24-oyl-CoA <=> 3-Oxopregnene-20-carboxyl-CoA. 3,22-Dioxochol-4-en-24-oyl-CoA + CoA <=> 3-Oxopregnene-20-carboxyl-CoA + Acetyl-CoA (R13471, EC 2.3.1.16). Catalysed by acetyl-CoA acyltransferase: F544_9930.
- 3-[(3aS,4S,5R,7aS)-5-Hydroxy-7a-methyl-1-oxooctahydro-1H-inden-4-yl]-3-oxopropanoyl-CoA <=> (3aS,4S,5R,7aS)-5-Hydroxy-7a-methyl-1-oxooctahydro-1H-indene-4-carboxyl-CoA + Acetyl-CoA. 3-[(3aS,4S,5R,7aS)-5-Hydroxy-7a-methyl-1-oxooctahydro-1H-inden-4-yl]-3-oxopropanoyl-CoA + CoA <=> (3aS,4S,5R,7aS)-5-Hydroxy-7a-methyl-1-oxooctahydro-1H-indene-4-carboxyl-CoA + Acetyl-CoA (R13479, EC 2.3.1.16). Catalysed by acetyl-CoA acyltransferase: F544_9930.
- 9-Carboxy-6-methyl-3,7-dioxononanoyl-CoA <=> 7-Carboxy-4-methyl-5-oxoheptanoyl-CoA. 9-Carboxy-6-methyl-3,7-dioxononanoyl-CoA + CoA <=> 7-Carboxy-4-methyl-5-oxoheptanoyl-CoA + Acetyl-CoA (R13483, EC 2.3.1.16). Catalysed by acetyl-CoA acyltransferase: F544_9930.

Other genes on the map
- F544_13860: 2Fe-2S ferredoxin [K04755]
- F544_12040: Cytochrome c-type protein TorY [K07821]

Modules complete in this genome
- Pentose phosphate pathway (Pentose phosphate cycle) (M00004)
- Pentose phosphate pathway, oxidative phase, glucose-6P => ribulose-5P (M00006)
- Pentose phosphate pathway, non-oxidative phase, fructose-6P => ribose-5P (M00007)
- Ascorbate degradation, ascorbate => D-xylulose-5P (M00550)
- Phosphate acetyltransferase-acetate kinase pathway, acetyl-CoA => acetate (M00579)
- CAM (Crassulacean acid metabolism), dark (M00168)
